Pathway: Biosynthesis of siderophore group nonribosomal peptides - Acinetobacter baumannii ATCC 17978
KEGG pathway acb01053
Organism: Acinetobacter baumannii ATCC 17978 (Prokaryotes > Bacteria > other Gammaproteobacteria > Acinetobacter)
Projected from a reference pathway through KEGG orthologs, so not all of it need apply to this organism.
Class: Metabolism > Metabolism of terpenoids and polyketides

[Reactions]
- Chorismate <=> Isochorismate (R01717, EC 5.4.4.2). Catalysed by isochorismate synthase: A1S_2581, A1S_2372.
- Isochorismate => (2S,3S)-2,3-Dihydro-2,3-dihydroxybenzoate. Isochorismate + H2O <=> (2S,3S)-2,3-Dihydro-2,3-dihydroxybenzoate + Pyruvate (R03037, EC 3.3.2.1). Catalysed by bifunctional isochorismate lyase / aryl carrier protein: A1S_2380, A1S_2580.
- (2S,3S)-2,3-Dihydro-2,3-dihydroxybenzoate => 2,3-Dihydroxybenzoate. (2S,3S)-2,3-Dihydro-2,3-dihydroxybenzoate + NAD+ <=> 2,3-Dihydroxybenzoate + NADH + H+ (R01505, EC 1.3.1.28). Catalysed by 2,3-dihydro-2,3-dihydroxybenzoate dehydrogenase: A1S_2579.
- 2,3-Dihydroxybenzoate => Enterochelin. 6 ATP + 3 2,3-Dihydroxybenzoate + 3 L-Serine <=> Enterochelin + 6 AMP + 6 Diphosphate (R07644, EC 6.3.2.14). Catalysed by bifunctional isochorismate lyase / aryl carrier protein: A1S_2380, A1S_2580; enterobactin synthetase component D / holo-[acyl-carrier protein] synthase: A1S_2373, A1S_2568; 2,3-dihydroxybenzoate---[aryl-carrier protein] ligase: A1S_2381, A1S_2574.

[Other genes on the map]
- /: holo-[acyl-carrier protein] synthase [EC:6.3.2.14 2.7.8.7]
